A KEGG organism pathway
Organism: Aeromonas sp. ASNIH3 (Prokaryotes > Bacteria > other Gammaproteobacteria > Aeromonas)
The steps and any description are KEGG's general ones. This genome's genes are matched to them by orthology.

Reaction sequence 1:
1. alpha-D-Glucose => alpha-D-Glucose 6-phosphate. ATP + alpha-D-Glucose <=> ADP + alpha-D-Glucose 6-phosphate (R01786, EC 2.7.1.2). Catalysed by glucokinase: C2U39_14490. Alternatively: Polyphosphate + alpha-D-Glucose <=> Polyphosphate + alpha-D-Glucose 6-phosphate (R02189, EC 2.7.1.63). Catalysed by polyphosphate glucokinase: C2U39_17880.
2. alpha-D-Glucose 6-phosphate <=> D-Fructose 6-phosphate (R13199, EC 5.3.1.9). Catalysed by glucose-6-phosphate isomerase: C2U39_21110.
3. D-Fructose 6-phosphate => D-Fructose 1,6-bisphosphate. ATP + D-Fructose 6-phosphate <=> ADP + D-Fructose 1,6-bisphosphate (R00756, EC 2.7.1.11). Catalysed by 6-phosphofructokinase 1: pfkA (C2U39_11755).
4. D-Fructose 1,6-bisphosphate <=> Glycerone phosphate + D-Glyceraldehyde 3-phosphate (R01068, EC 4.1.2.13). Catalysed by fructose-bisphosphate aldolase, class II: C2U39_03575.
5. Glycerone phosphate <=> D-Glyceraldehyde 3-phosphate. D-Glyceraldehyde 3-phosphate <=> Glycerone phosphate (R01015, EC 5.3.1.1). Catalysed by triosephosphate isomerase (TIM): C2U39_05315, C2U39_11750.
6. D-Glyceraldehyde 3-phosphate <=> 3-Phospho-D-glyceroyl phosphate. D-Glyceraldehyde 3-phosphate + Orthophosphate + NAD+ <=> 3-Phospho-D-glyceroyl phosphate + NADH + H+ (R01061, EC 1.2.1.12). Catalysed by glyceraldehyde 3-phosphate dehydrogenase (phosphorylating): C2U39_05055, gap (C2U39_18515).
7. 3-Phospho-D-glyceroyl phosphate <=> 3-Phospho-D-glycerate. ATP + 3-Phospho-D-glycerate <=> ADP + 3-Phospho-D-glyceroyl phosphate (R01512, EC 2.7.2.3). Catalysed by phosphoglycerate kinase: pgk (C2U39_03570).
8. 3-Phospho-D-glycerate <=> 2-Phospho-D-glycerate. 2-Phospho-D-glycerate <=> 3-Phospho-D-glycerate (R01518, EC 5.4.2.12). Catalysed by 2,3-bisphosphoglycerate-independent phosphoglycerate mutase: C2U39_00705.
9. 2-Phospho-D-glycerate <=> Phosphoenolpyruvate. 2-Phospho-D-glycerate <=> Phosphoenolpyruvate + H2O (R00658, EC 4.2.1.11). Catalysed by enolase 1/2/3: C2U39_03725.
10. Phosphoenolpyruvate => Pyruvate. ATP + Pyruvate <=> ADP + Phosphoenolpyruvate (R00200, EC 2.7.1.40). Catalysed by pyruvate kinase: pyk (C2U39_14500), C2U39_15115.

Reaction sequence 2:
1. Oxaloacetate => Phosphoenolpyruvate. ATP + Oxaloacetate <=> ADP + Phosphoenolpyruvate + CO2 (R00341, EC 4.1.1.49). Catalysed by phosphoenolpyruvate carboxykinase (ATP): pckA (C2U39_03195).
2. Phosphoenolpyruvate <=> 2-Phospho-D-glycerate. Reaction R00658 (C2U39_03725), as in step 9 of reaction sequence 1.
3. 2-Phospho-D-glycerate <=> 3-Phospho-D-glycerate. Reaction R01518 (C2U39_00705), as in step 8 of reaction sequence 1.
4. 3-Phospho-D-glycerate <=> 3-Phospho-D-glyceroyl phosphate. Reaction R01512 (pgk), as in step 7 of reaction sequence 1.
5. 3-Phospho-D-glyceroyl phosphate <=> D-Glyceraldehyde 3-phosphate. Reaction R01061 (C2U39_05055, gap), as in step 6 of reaction sequence 1.
6. D-Glyceraldehyde 3-phosphate <=> Glycerone phosphate. Reaction R01015 (C2U39_05315, C2U39_11750), as in step 5 of reaction sequence 1.
7. Glycerone phosphate + D-Glyceraldehyde 3-phosphate <=> D-Fructose 1,6-bisphosphate. Reaction R01068 (C2U39_03575), as in step 4 of reaction sequence 1.
8. D-Fructose 1,6-bisphosphate => D-Fructose 6-phosphate. D-Fructose 1,6-bisphosphate + H2O <=> D-Fructose 6-phosphate + Orthophosphate (R00762, EC 3.1.3.11). Catalysed by fructose-1,6-bisphosphatase II: glpX (C2U39_01495); fructose-1,6-bisphosphatase I: C2U39_09770.

Reaction sequence 3:
1. Pyruvate + Thiamin diphosphate => 2-(alpha-Hydroxyethyl)thiamine diphosphate. Pyruvate + Thiamin diphosphate <=> 2-(alpha-Hydroxyethyl)thiamine diphosphate + CO2 (R00014, EC 1.2.4.1). Catalysed by pyruvate dehydrogenase E1 component: aceE (C2U39_02740).
2. 2-(alpha-Hydroxyethyl)thiamine diphosphate + Enzyme N6-(lipoyl)lysine <=> [Dihydrolipoyllysine-residue acetyltransferase] S-acetyldihydrolipoyllysine + Thiamin diphosphate (R03270, EC 1.2.4.1). Catalysed by pyruvate dehydrogenase E1 component: aceE.
3. [Dihydrolipoyllysine-residue acetyltransferase] S-acetyldihydrolipoyllysine <=> Acetyl-CoA + Enzyme N6-(dihydrolipoyl)lysine. Acetyl-CoA + Enzyme N6-(dihydrolipoyl)lysine <=> CoA + [Dihydrolipoyllysine-residue acetyltransferase] S-acetyldihydrolipoyllysine (R02569, EC 2.3.1.12). Catalysed by pyruvate dehydrogenase E2 component (dihydrolipoyllysine-residue acetyltransferase): aceF (C2U39_02745).
* Alternative to steps 1-3: Pyruvate => Acetyl-CoA. Pyruvate + CoA + NAD+ <=> Acetyl-CoA + CO2 + NADH + H+ (R00209, EC 1.2.1.104). Catalysed by pyruvate dehydrogenase E1 component: aceE; dihydrolipoyl dehydrogenase: lpdA (C2U39_02750); pyruvate dehydrogenase E2 component (dihydrolipoyllysine-residue acetyltransferase): aceF. Alternatively: 2 Reduced ferredoxin + Acetyl-CoA + CO2 + 2 H+ <=> 2 Oxidized ferredoxin + Pyruvate + CoA (R01196, EC 1.2.7.1). Catalysed by pyruvate-ferredoxin/flavodoxin oxidoreductase: nifJ (C2U39_07035). Alternatively: Pyruvate + CoA + Oxidized flavodoxin <=> Acetyl-CoA + CO2 + Reduced flavodoxin (R10866, EC 1.2.8.1). Catalysed by pyruvate-ferredoxin/flavodoxin oxidoreductase: nifJ.
4. Enzyme N6-(dihydrolipoyl)lysine <=> Enzyme N6-(lipoyl)lysine. Enzyme N6-(dihydrolipoyl)lysine + NAD+ <=> Enzyme N6-(lipoyl)lysine + NADH + H+ (R07618, EC 1.8.1.4). Catalysed by dihydrolipoyl dehydrogenase: lpdA.

Further reactions:
* alpha-D-Glucose <=> beta-D-Glucose (R01602, EC 5.1.3.3). Catalysed by aldose 1-epimerase: C2U39_20590.
* beta-D-Glucose => beta-D-Glucose 6-phosphate. ATP + beta-D-Glucose <=> ADP + beta-D-Glucose 6-phosphate (R01600, EC 2.7.1.2). Catalysed by glucokinase: C2U39_14490.
* beta-D-Glucose => beta-D-Glucose 6-phosphate. Polyphosphate + beta-D-Glucose <=> Polyphosphate + beta-D-Glucose 6-phosphate (R02187, EC 2.7.1.63). Catalysed by polyphosphate glucokinase: C2U39_17880.
* alpha-D-Glucose 6-phosphate <=> beta-D-Glucose 6-phosphate (R02739, EC 5.1.3.15, 5.3.1.9). Catalysed by glucose-6-phosphate 1-epimerase: C2U39_18520; glucose-6-phosphate isomerase: C2U39_21110.
* alpha-D-Glucose 6-phosphate <=> beta-D-Fructose 6-phosphate (R02740, EC 5.3.1.9). Catalysed by glucose-6-phosphate isomerase: C2U39_21110.
* Pyruvate <=> Phosphoenolpyruvate. ATP + Pyruvate + H2O <=> AMP + Phosphoenolpyruvate + Orthophosphate (R00199, EC 2.7.9.2). Catalysed by pyruvate, water dikinase: C2U39_13245.
* Acetate => Acetyl-CoA. ATP + Acetate + CoA <=> AMP + Diphosphate + Acetyl-CoA (R00235, EC 6.2.1.1). Catalysed by acetyl-CoA synthetase: acs (C2U39_05150).
* Acetaldehyde <=> Acetate. Acetaldehyde + NADP+ + H2O <=> Acetate + NADPH + H+ (R00711, EC 1.2.1.-). Catalysed by aldehyde dehydrogenase: C2U39_16265.
* Ethanol <=> Acetaldehyde. Ethanol + NAD+ <=> Acetaldehyde + NADH + H+ (R00754, EC 1.1.1.1). Catalysed by S-(hydroxymethyl)glutathione dehydrogenase / alcohol dehydrogenase: C2U39_00060; acetaldehyde dehydrogenase / alcohol dehydrogenase: C2U39_08285; alcohol dehydrogenase: C2U39_06875.
* D-Glucose 1-phosphate <=> alpha-D-Glucose 6-phosphate (R00959, EC 5.4.2.2). Catalysed by phosphoglucomutase: C2U39_07225.
* D-Glucose => alpha-D-Glucose 6-phosphate. Protein N(pi)-phospho-L-histidine + D-Glucose <=> Protein histidine + alpha-D-Glucose 6-phosphate (R02738, EC 2.7.1.199). Catalysed by sugar PTS system EIIA component: C2U39_15765; glucose PTS system EIICB or EIICBA component: C2U39_16610.
* Salicin => Salicin 6-phosphate. Protein N(pi)-phospho-L-histidine + Salicin <=> Protein histidine + Salicin 6-phosphate (R04394, EC 2.7.1.-). Catalysed by beta-glucoside (arbutin/salicin/cellobiose) PTS system EIICB component: C2U39_09535; sugar PTS system EIIA component: C2U39_15765.
* Salicin 6-phosphate => beta-D-Glucose 6-phosphate. Salicin 6-phosphate + H2O <=> Salicyl alcohol + beta-D-Glucose 6-phosphate (R05134, EC 3.2.1.86). Catalysed by 6-phospho-beta-glucosidase: C2U39_09530, C2U39_10035, C2U39_16965.
* Arbutin => Arbutin 6-phosphate. Protein N(pi)-phospho-L-histidine + Arbutin <=> Protein histidine + Arbutin 6-phosphate (R05132, EC 2.7.1.-). Catalysed by beta-glucoside (arbutin/salicin/cellobiose) PTS system EIICB component: C2U39_09535; sugar PTS system EIIA component: C2U39_15765.
* Arbutin 6-phosphate => beta-D-Glucose 6-phosphate. Arbutin 6-phosphate + H2O <=> Hydroquinone + beta-D-Glucose 6-phosphate (R05133, EC 3.2.1.86). Catalysed by 6-phospho-beta-glucosidase: C2U39_09530, C2U39_10035, C2U39_16965.

Name of this pathway: Glycolysis / Gluconeogenesis - Aeromonas sp. ASNIH3
KEGG pathway aea00010
Class: Metabolism > Carbohydrate metabolism

Modules complete in this genome:
* Glycolysis, core module involving three-carbon compounds (M00002)
* Gluconeogenesis, oxaloacetate => fructose-6P (M00003)
* Glycolysis (Embden-Meyerhof pathway), glucose => pyruvate (M00001)
* Pyruvate oxidation, pyruvate => acetyl-CoA (M00307)
